SRR9219977.asm1 (Gibbons-Lab/2021_microbiome_course_data): Butanoate metabolism
Organism: an organism or community that the file does not name
13 reactions and 10 genes.
The model file names no subsystems; reactions are grouped by the subsystem or pathway that their identifiers have in BiGG, VMH, KEGG or MetaCyc, so a group may be only a fragment of its pathway.

1. Alcohol dehydrogenase (butanol) NADP depnedent (ALCD4y), EC 1.1.1.-, 1.1.1.1, 1.1.1.188, 1.1.1.2, 1.1.1.21
   Butanol + NADP+ => Butanal + H+ + NADPH  (cytosol)
   Genes: k141_448_170

2. Butanol synthase (BTS), EC 1.1.1.-
   Butanal + H+ + NADH <=> 1-Butanol + NAD+  (cytosol)
   Genes: k141_114_188 or k141_114_485 or k141_448_170

3. Butanol synthase (NADPH) (BTS_nadph), EC 1.1.1.-, 1.1.1.1, 1.1.1.188, 1.1.1.2, 1.1.1.21
   Butanal + H+ + NADPH => 1-Butanol + NADP+  (cytosol)
   Genes: k141_448_170 or k141_448_83

4. 3-HYDROXYBUTYRATE-DEHYDROGENASE-RXN (BDH), EC 1.1.1.30
   (R)-3-Hydroxybutanoate + NAD+ <=> Acetoacetate + H+ + NADH  (cytosol)
   Genes: k141_114_317

5. BNOCA
   Butanoyl-CoA + H+ + NADPH => Butanal + CoA + NADP+  (cytosol)
   Genes: k141_448_170

6. Butyryl-coA reductase (NADH) (BTCOARx), EC 1.2.1.10, 1.2.1.57, 1.2.1.87
   Butanoyl-CoA + H+ + NADH => Butanal + CoA + NAD+  (cytosol)
   Genes: k141_448_170

7. R R  butanediol dehydrogenase (BTDD_RR), EC 1.1.1.4
   R R 2 3 Butanediol + NAD+ <=> R Acetoin + H+ + NADH  (cytosol)
   Genes: k141_448_172

8. Butyrate kinase (BUTKr), EC 2.7.2.7
   ATP + Butyrate (n-C4:0) <=> ADP + Butanoyl phosphate  (cytosol)

9. Phosphate butyryltransferase (PBUTT), EC 2.3.1.19
   Butanoyl-CoA + Phosphate <=> Butanoyl phosphate + CoA  (cytosol)
   Genes: k141_114_252

10. 3-Hydroxybutanoyl-CoA:NADP+ oxidoreductase (HBCO_nadp), EC 1.1.1.157, 1.1.1.35
   Acetoacetyl-CoA + H+ + NADPH <=> (S)-3-Hydroxybutanoyl-CoA + NADP+  (cytosol)
   Genes: k141_114_239

11. HCO3 equilibration reaction (HCO3E), EC 4.2.1.1
   CO2 + H2O <=> H+ + Bicarbonate  (cytosol)
   Genes: k141_277_37 (can also be spontaneous)

12. HMGL_2
   Hydroxymethylglutaryl CoA => Acetoacetate + Acetyl-CoA  (cytosol)
   Genes: k141_114_239

13. AAAN
   Acetaldehyde + Acetyl-CoA + H+ + NADH <=> S-acetoin + CoA + NAD+  (cytosol)
   Genes: k141_114_533